PWY-8404 in Phycisphaera mikurensis
Subsystem of Phycisphaera-mikurensis (paromita98/RECONSTRUCTION-OF-GENOME-SCALE-METABOLIC-MODEL), a genome-scale metabolic model of Phycisphaera mikurensis. It holds 23 reactions and 7 genes.

reaction | equation | compartment | EC | gene rule | PMID
rxn00459_c0: 2-phospho-D-glycerate hydro-lyase (phosphoenolpyruvate-forming) | 2-Phospho-D-glycerate <=> H2O + Phosphoenolpyruvate | cytosol | 4.2.1.11 | NC_017080_1_2727049_2725772 | -
rxn00148_c0: ATP:pyruvate 2-O-phosphotransferase | H+ + ADP + Phosphoenolpyruvate => Pyruvate + ATP | cytosol | 2.7.1.40 | NC_017080_1_3046863_3045391 | -
rxn00304_c0: GTP:pyruvate 2-O-phosphotransferase | H+ + Phosphoenolpyruvate + GDP => Pyruvate + GTP | cytosol | 2.7.1.40 | NC_017080_1_3046863_3045391 | -
rxn00411_c0: CTP:pyruvate 2-O-phosphotransferase | H+ + Phosphoenolpyruvate + CDP => Pyruvate + CTP | cytosol | 2.7.1.40 | NC_017080_1_3046863_3045391 | -
rxn00460_c0: UTP:pyruvate 2-O-phosphotransferase | H+ + UDP + Phosphoenolpyruvate => Pyruvate + UTP | cytosol | 2.7.1.40 | NC_017080_1_3046863_3045391 | -
rxn00517_c0: ITP:pyruvate 2-O-phosphotransferase | H+ + Phosphoenolpyruvate + IDP => Pyruvate + ITP | cytosol | 2.7.1.40 | NC_017080_1_3046863_3045391 | -
rxn00840_c0: dATP:pyruvate 2-O-phosphotransferase | H+ + Phosphoenolpyruvate + dADP => Pyruvate + dATP | cytosol | 2.7.1.40 | NC_017080_1_3046863_3045391 | -
rxn01354_c0: dGTP:pyruvate 2-O-phosphotransferase | H+ + Phosphoenolpyruvate + dGDP => Pyruvate + dGTP | cytosol | 2.7.1.40 | NC_017080_1_3046863_3045391 | -
rxn01667_c0: NTP:pyruvate O2-phosphotransferase | H+ + Phosphoenolpyruvate + NDP => Pyruvate + NTP | cytosol | 2.7.1.40 | NC_017080_1_3046863_3045391 | -
rxn00627_c0: ATP:D-fructose 1-phosphotransferase | ATP + D-Fructose => H+ + ADP + D-fructose-1-phosphate | cytosol | 2.7.1.3 | - | -
rxn01870_c0: D-Fructose 1-phosphate D-glyceraldehyde-3-phosphate-lyase | D-fructose-1-phosphate <=> Glycerone-phosphate + D-Glyceraldehyde | cytosol | 4.1.2.13, 4.1.2.7 | NC_017080_1_3485669_3484695 | -
rxn00747_c0: D-glyceraldehyde-3-phosphate aldose-ketose-isomerase | Glyceraldehyde3-phosphate <=> Glycerone-phosphate | cytosol | 5.3.1.1 | NC_017080_1_574546_573803 | -
rxn00786_c0: D-fructose-1,6-bisphosphate D-glyceraldehyde-3-phosphate-lyase (glycerone-phosphate-forming) | D-fructose-1,6-bisphosphate <=> Glycerone-phosphate + Glyceraldehyde3-phosphate | cytosol | 4.1.2.13, 4.1.2.7 | NC_017080_1_3485669_3484695 | -
rxn01334_c0: Sedoheptulose 1,7-bisphosphate D-glyceraldehyde-3-phosphate-lyase | Sedoheptulose 1,7-bisphosphate <=> Glycerone-phosphate + D-Erythrose4-phosphate | cytosol | 4.1.2.13, 4.1.2.7 | NC_017080_1_3485669_3484695 | -
rxn15116_c0: beta-D-fructose-1,6-bisphosphate D-glyceraldehyde-3-phosphate-lyase (glycerone-phosphate-forming) | 1,6-di-O-phosphonato-beta-D-fructofuranose <=> Glycerone-phosphate + Glyceraldehyde3-phosphate | cytosol | 4.1.2.13, 4.1.2.7 | NC_017080_1_3485669_3484695 | -
rxn00781_c0: D-Glyceraldehyde-3-phosphate:NAD+ oxidoreductase(phosphorylating) | Phosphate + NAD + Glyceraldehyde3-phosphate <=> H+ + NADH + 1,3-Bisphospho-D-glycerate | cytosol | 1.2.1.12 | NC_017080_1_2274979_2276004 | -
rxn01100_c0: ATP:3-phospho-D-glycerate 1-phosphotransferase | ATP + 3-Phosphoglycerate <=> ADP + 1,3-Bisphospho-D-glycerate | cytosol | 2.7.2.3 | NC_017080_1_1474705_1475892 | -
rxn00780_c0: ATP:D-glyceraldehyde 3-phosphotransferase | ATP + D-Glyceraldehyde => H+ + ADP + Glyceraldehyde3-phosphate | cytosol | 2.7.1.28 | - | -
rxn01104_c0: 2,3-bisphospho-D-glycerate 2-phosphohydrolase | H2O + DPG => 2 H+ + Phosphate + 3-Phosphoglycerate | cytosol | 5.4.2.11, 3.1.3.13 | - | -
rxn01106_c0: 2-Phospho-D-glycerate 2,3-phosphomutase | 2-Phospho-D-glycerate <=> 3-Phosphoglycerate | cytosol | 5.4.2.12 | NC_017080_1_1765410_1767032 | -
rxn02703_c0: ATP:sedoheptulose 1-phosphotransferase | ATP + Volemulose => ADP + Sedoheptulose 1-phosphate | cytosol | 2.7.1.3 | - | -
rxn02936_c0: 3-Phospho-D-erythronate hydro-lyase | 3-Phospho-D-erythronate <=> H2O + Phosphoenol-4-deoxy-3-tetrulosonate | cytosol | 4.2.1.11 | NC_017080_1_2727049_2725772 | -
rxn15430_c0: ATP:sedoheptulose 1-phosphotransferase | ATP + beta-D-Sedoheptulose => ADP + Sedoheptulose 1-phosphate | cytosol | 2.7.1.3 | - | -

Genes: NC_017080_1_3046863_3045391, NC_017080_1_2727049_2725772, NC_017080_1_574546_573803, NC_017080_1_2274979_2276004, NC_017080_1_3485669_3484695, NC_017080_1_1474705_1475892, NC_017080_1_1765410_1767032